De Novo Triacylglycerol Biosynthesis TG(21:0/a-13:0/i-22:0) (SMP0105915, PW106956)

Organism: Rattus norvegicus
Category: Metabolic

Description:
A triglyceride (TG, triacylglycerol, TAG, or triacylglyceride) is an ester derived from glycerol and three fatty acids. Triglycerides are the main constituents of body fat in humans and other animals, as well as vegetable fat. They are also present in the blood to enable the bidirectional transference of adipose fat and blood glucose from the liver, and are a major component of human skin oils (Wikipedia). De novo biosynthesis of triglycerides is also known as the phosphatidic acid pathway, and it is mainly associated with the liver and adipose tissue. All membrane-localized enzymes are coloured dark green in the image. First, dihydroxyacetone phosphate (or glycerone phosphate) from glycolysis is used by the cytosolic enzyme glycerol-3-phosphate dehydrogenase [NAD(+)] to synthesize sn-glycerol 3-phosphate. Second, the mitochondrial outer membrane enzyme glycerol-3-phosphate acyltransferase esterifies an acyl-group to the sn-1 position of sn-glycerol 3-phosphate to form 1-acyl-sn-glycerol 3-phosphate (lysophosphatidic acid or LPA). The next three steps are localized to the endoplasmic reticulum membrane. The enzyme 1-acyl-sn-glycerol-3-phosphate acyltransferase converts LPA into phosphatidic acid (1,2-diacyl-sn-glycerol 3-phosphate) by esterifying an acyl-group to the sn-2 position of the glycerol backbone. Next, magnesium-dependent phosphatidate phosphatase catalyzes the conversion of phosphatidic acid into diacylglycerol. Last, the enzyme diacylglycerol O-acyltransferase synthesizes triacylglycerol from diacylglycerol and a fatty acyl-CoA.

Reactions and transport:
1. NADH + Dihydroxyacetone phosphate + Hydrogen Ion => NAD + Glycerol 3-phosphate; catalyst: Glycerol-3-phosphate dehydrogenase [NAD(+)], cytoplasmic (Gpd1l)
2. Heneicosanoyl-CoA + Glycerol 3-phosphate => Coenzyme A + LPA(21:0/0:0); catalyst: Glycerol-3-phosphate acyltransferase 2, mitochondrial (Gpat2)
3. Transport: LPA(21:0/0:0) [Mitochondrial Outer Membrane] => LPA(21:0/0:0) [Endoplasmic Reticulum Membrane]
4. Anteisotridecanoyl-CoA + LPA(21:0/0:0) => Coenzyme A + PA(21:0/a-13:0); catalyst: 1-acylglycerol-3-phosphate O-acyltransferase 1
5. Water + PA(21:0/a-13:0) => DG(21:0/a-13:0/0:0) + Phosphate; catalyst: Lipin 2
6. DG(21:0/a-13:0/0:0) + Isodocosanoyl-CoA => Coenzyme A + TG(21:0/a-13:0/i-22:0); catalyst: Diacylglycerol O-acyltransferase (Dgat1)

Linked pathways:
Glycolysis via Dihydroxyacetone phosphate

Proteins:
Glycerol-3-phosphate dehydrogenase [NAD(+)] (Gpd1l, D3ZAP9); Glycerol-3-phosphate acyltransferase 2, mitochondrial (Gpat2, D3ZI76); 1-acylglycerol-3-phosphate O-acyltransferase 1; Lipin 2; Diacylglycerol O-acyltransferase 1 (Dgat1, Q9ERM3)

Metabolites:
Anteisotridecanoyl-CoA; Coenzyme A; DG(21:0/a-13:0/0:0); Dihydroxyacetone phosphate; Glycerol 3-phosphate; Heneicosanoyl-CoA; Hydrogen Ion; Isodocosanoyl-CoA; LPA(21:0/0:0); NAD; NADH; PA(21:0/a-13:0); Phosphate; TG(21:0/a-13:0/i-22:0); Water